Path2Models BMID000000142585: Lipoic acid metabolism
Organism: Mycobacterium tuberculosis CTRI-2
4 reactions and 2 genes.
The model assigns no subsystems; reactions are grouped by the KEGG pathway of their KEGG reaction, so a group may be only a fragment of its pathway. Arrows are two-way because the pipeline did not curate directions.

- 2 5'-deoxyadenosine + 2 L-methionine zwitterion + a [lipoyl-carrier protein] N6-lipoyl-L-lysine <-> 2 S-adenosyl-L-methionine + Protein N6-(octanoyl)lysine + 2 a sulfur acceptor in the intracellular. protein N6-(octanoyl)lysine:sulfur sulfurtransferase (EC 2.8.1.8), encoded by MTCTRI2_2253. KEGG R07767.
- apoprotein + octanoyl-[acyl-carrier protein] <-> Protein N6-(octanoyl)lysine + holo-[acyl-carrier protein] in the intracellular. octanoyl-[acp]:protein N6-octanoyltransferase (EC 2.3.1.181), encoded by MTCTRI2_2252. KEGG R07766.
- holo-[acyl-carrier protein] + a [lipoyl-carrier protein] N6-lipoyl-L-lysine <-> Lipoyl-[acp] + apoprotein in the intracellular. lipoyl-[acp]:protein N6-lipoyltransferase (EC 2.3.1.181), encoded by MTCTRI2_2252. KEGG R07769.
- 2 5'-deoxyadenosine + 2 L-methionine zwitterion + Lipoyl-[acp] <-> 2 S-adenosyl-L-methionine + 2 a sulfur acceptor + octanoyl-[acyl-carrier protein] in the intracellular. octanoyl-[acp]:sulfur sulfurtransferase (EC 2.8.1.8), encoded by MTCTRI2_2253. KEGG R07768.